One subsystem of SRR9206146.asm1 (Gibbons-Lab/2021_microbiome_course_data), a genome-scale metabolic model of an organism or community that the file does not name: 6 reactions and 4 genes.
The model file names no subsystems; reactions are grouped by the subsystem or pathway that their identifiers have in BiGG, VMH, KEGG or MetaCyc, so a group may be only a fragment of its pathway.

- 4-aminobenzoate-glutamate + H2O + H+ ⇌ 4-Aminobenzoate + D-Glutamate in the cytosol. DACL, no gene assigned.
- 2 Amino 4 hydroxy 6 hydroxymethyl 7 8 dihydropteridine + 4-Aminobenzoate → Dihydropteroate + H2O in the cytosol. Dihydropteroate synthase, encoded by k141_38_25.
- Folate + H+ + NADH → 7,8-Dihydrofolate + NAD+ in the cytosol. Dihydrofolate:NAD+ oxidoreductase (EC 1.5.1.3), encoded by k141_429_87.
- Dihydroneopterin → 2 Amino 4 hydroxy 6 hydroxymethyl 7 8 dihydropteridine + Glycolaldehyde in the cytosol. Dihydroneopterin aldolase, encoded by k141_337_12 or k141_409_10.
- Folate + 2 H+ + 2 NADH → 2 NAD+ + 5,6,7,8-Tetrahydrofolate in the cytosol. 5,6,7,8-Tetrahydrofolate:NAD+ oxidoreductase (EC 1.5.1.3), encoded by k141_429_87.
- Folate + 2 H+ + 2 NADPH → 2 NADP+ + 5,6,7,8-Tetrahydrofolate in the cytosol. 5,6,7,8-Tetrahydrofolate:NADP+ oxidoreductase (EC 1.5.1.3), encoded by k141_429_87.

Subsystem: Folate biosynthesis